Path2Models BMID000000140463: Amino sugar and nucleotide sugar metabolism
Organism: Ralstonia metallidurans (strain CH34 / ATCC 43123 / DSM 2839)
33 reactions and 40 genes.
The model assigns no subsystems; reactions are grouped by the KEGG pathway of their KEGG reaction, so a group may be only a fragment of its pathway. Arrows are two-way because the pipeline did not curate directions.

1. GDP-L-fucose:NADP+ 4-oxidoreductase (3,5-epimerizing), EC 1.1.1.271
   H(+) + GDP-4-dehydro-6-deoxy-alpha-D-mannose(2-) + NADPH ⇌ GDP-beta-L-fucose(2-) + NADP(+)  (intracellular)
   Genes: Rmet_5859

2. UDP-N-acetylmuramate:NADP+ oxidoreductase, EC 1.1.1.158
   H(+) + UDP-N-acetyl-3-O-(1-carboxylatovinyl)-alpha-D-glucosamine + NADPH ⇌ NADP(+) + UDP-N-acetyl-alpha-D-muramate  (intracellular)
   Genes: Rmet_2900 or MetaCyc_GJ5G_3096_MONOMER

3. CDP-4-dehydro-3,6-dideoxy-D-glucose:NADP+ 3-oxydoreductase, EC 1.17.1.1
   H(+) + CDP-4-dehydro-6-deoxy-D-glucose(2-) + NADPH ⇌ CDP-4-dehydro-3,6-dideoxy-D-glucose(2-) + H2O + NADP(+)  (intracellular)
   Genes: Rmet_2861 or Rmet_3630

4. CDP-4-dehydro-3,6-dideoxy-D-glucose:NAD+ 3-oxydoreductase, EC 1.17.1.1
   H(+) + NADH(2-) + CDP-4-dehydro-6-deoxy-D-glucose(2-) ⇌ CDP-4-dehydro-3,6-dideoxy-D-glucose(2-) + H2O + NAD(+)  (intracellular)
   Genes: Rmet_2861 or Rmet_3630

5. UDP-glucose:NAD+ 6-oxidoreductase, EC 1.1.1.22
   H2O + UDP-D-glucose(2-) + 2 NAD(+) ⇌ 3 H(+) + 2 NADH(2-) + UDP-alpha-D-glucuronate(3-)  (intracellular)
   Genes: Rmet_0726 or MetaCyc_GJ5G_756_MONOMER

6. UDP-N-acetylmuramate:NADP+ oxidoreductase, EC 1.1.1.158
   H(+) + NADH(2-) + UDP-N-acetyl-3-O-(1-carboxylatovinyl)-alpha-D-glucosamine ⇌ UDP-N-acetyl-alpha-D-muramate + NAD(+)  (intracellular)
   Genes: Rmet_2900

7. R07658, EC 1.1.1.305
   NAD(+) + UDP-alpha-D-glucuronate(3-) ⇌ NADH(2-) + CO(2) + UDP-beta-L-threo-pentopyranos-4-ulose(2-)  (intracellular)
   Genes: MetaCyc_GJ5G_5052_MONOMER

8. UDP-D-glucuronate carboxy-lyase (UDP-D-xylose-forming), EC 4.1.1.35
   H(+) + UDP-alpha-D-glucuronate(3-) ⇌ CO(2) + UDP-alpha-D-xylose  (intracellular)
   Genes: MetaCyc_GJ5G_5299_MONOMER

9. R07659, EC 2.6.1.87
   UDP-4-amino-4-deoxy-beta-L-arabinose + 2-oxoglutarate ⇌ UDP-beta-L-threo-pentopyranos-4-ulose(2-) + L-glutamate  (intracellular)
   Genes: MetaCyc_GJ5G_5049_MONOMER

10. L-glutamine:D-fructose-6-phosphate isomerase (deaminating), EC 2.6.1.16
   L-glutamine zwitterion + beta-D-fructofuranose 6-phosphate(2-) ⇌ 2-ammonio-2-deoxy-D-glucopyranose 6-phosphate(1-) + L-glutamate  (intracellular)
   Genes: Rmet_0187 or Rmet_2090 or MetaCyc_GJ5G_190_MONOMER

11. D-Glucosamine 1-phosphate 1,6-phosphomutase, EC 5.4.2.10, 5.4.2.2
   alpha-D-glucosamine 1-phosphate(1-) ⇌ 2-ammonio-2-deoxy-D-glucopyranose 6-phosphate(1-)  (intracellular)
   Genes: Rmet_2186 or MetaCyc_GJ5G_2324_MONOMER

12. D-glucosamine-6-phosphate aminohydrolase (ketol isomerizing), EC 3.5.99.6
   H2O + 2-ammonio-2-deoxy-D-glucopyranose 6-phosphate(1-) ⇌ NH4(+) + beta-D-fructofuranose 6-phosphate(2-)  (intracellular)
   Genes: Rmet_2090 or Rmet_0187

13. alpha-D-Glucose 6-phosphate ketol-isomerase, EC 5.3.1.9
   beta-D-fructofuranose 6-phosphate(2-) ⇌ alpha-D-glucose 6-phosphate(2-)  (intracellular)
   Genes: Rmet_1879 or MetaCyc_GJ5G_1973_MONOMER

14. alpha-D-Glucose 1-phosphate 1,6-phosphomutase, EC 5.4.2.10, 5.4.2.2, 5.4.2.5, 5.4.2.6, 5.4.2.8
   alpha-D-glucose 6-phosphate(2-) ⇌ alpha-D-glucose 1-phosphate(2-)  (intracellular)
   Genes: Rmet_2716 or MetaCyc_GJ5G_2899_MONOMER

15. UTP:alpha-D-glucose-1-phosphate uridylyltransferase, EC 2.7.7.9
   H(+) + diphosphate(3-) + UDP-D-glucose(2-) ⇌ H(+) + UTP (3-) + alpha-D-glucose 1-phosphate(2-)  (intracellular)
   Genes: Rmet_2631 or MetaCyc_GJ5G_2806_MONOMER

16. UDP-glucose:alpha-D-galactose-1-phosphate uridylyltransferase, EC 2.7.7.12
   alpha-D-galactose 1-phosphate(2-) + UDP-D-glucose(2-) ⇌ alpha-D-glucose 1-phosphate(2-) + UDP-alpha-D-galactose  (intracellular)

17. ATP:alpha-D-glucose-1-phosphate adenylyltransferase, EC 2.7.7.27
   H(+) + ATP + alpha-D-glucose 1-phosphate(2-) ⇌ diphosphate(3-) + ADP-D-glucose  (intracellular)
   Genes: MetaCyc_GJ5G_1895_MONOMER

18. GTP:alpha-D-mannose-1-phosphate guanylyltransferase, EC 2.7.7.13
   H(+) + GTP + alpha-D-mannose 1-phosphate(2-) ⇌ diphosphate(3-) + GDP-alpha-D-mannose  (intracellular)
   Genes: Rmet_5843

19. GDP-mannose 4,6-hydro-lyase (GDP-4-dehydro-6-deoxy-D-mannose-forming), EC 4.2.1.47
   H2O + GDP-4-dehydro-6-deoxy-alpha-D-mannose(2-) ⇌ GDP-alpha-D-mannose  (intracellular)
   Genes: Rmet_5860 or MetaCyc_GJ5G_3918_MONOMER

20. GDP:D-mannose-1-phosphate guanylyltransferase, EC 2.7.7.22
   H(+) + GDP-alpha-D-mannose + phosphate ⇌ H(+) + GDP(2-) + alpha-D-mannose 1-phosphate(2-)  (intracellular)
   Genes: Rmet_5843 or MetaCyc_GJ5G_3900_MONOMER

21. D-mannose 6-phosphate 1,6-phosphomutase, EC 5.4.2.8
   alpha-D-mannose 1-phosphate(2-) ⇌ D-mannopyranose 6-phosphate(2-)  (intracellular)
   Genes: Rmet_2716 or MetaCyc_GJ5G_2899_MONOMER

22. D-mannose-6-phosphate aldose-ketose-isomerase, EC 5.3.1.8
   beta-D-fructofuranose 6-phosphate(2-) ⇌ D-mannopyranose 6-phosphate(2-)  (intracellular)
   Genes: Rmet_4175 or Rmet_5843 or MetaCyc_GJ5G_5205_MONOMER or MetaCyc_GJ5G_4607_MONOMER

23. UTP:N-acetyl-alpha-D-glucosamine-1-phosphate uridylyltransferase, EC 2.7.7.23
   H(+) + diphosphate(3-) + UDP-N-acetyl-alpha-D-glucosamine(2-) ⇌ H(+) + UTP (3-) + N-acetyl-alpha-D-glucosamine 1-phosphate(2-)  (intracellular)
   Genes: Rmet_0186 or MetaCyc_GJ5G_189_MONOMER

24. Acetyl-CoA:D-glucosamine-1-phosphate N-acetyltransferase, EC 2.3.1.157
   H(+) + CoA + N-acetyl-alpha-D-glucosamine 1-phosphate(2-) ⇌ acetyl-CoA(4-) + alpha-D-glucosamine 1-phosphate(1-)  (intracellular)
   Genes: Rmet_0186 or MetaCyc_GJ5G_189_MONOMER

25. UDP-glucose 4-epimerase, EC 5.1.3.2
   UDP-D-glucose(2-) ⇌ UDP-alpha-D-galactose  (intracellular)
   Genes: Rmet_3676 or MetaCyc_GJ5G_4075_MONOMER

26. ATP:alpha-D-glucose 6-phosphotransferase, EC 2.7.1.1, 2.7.1.2
   H(+) + alpha-D-glucose 6-phosphate(2-) + ADP ⇌ ATP + alpha-D-glucose  (intracellular)
   Genes: Rmet_5799

27. Polyphosphate:D-glucose 6-phosphotransferase, EC 2.7.1.63
   an oligophosphate + alpha-D-glucose ⇌ an oligophosphate + alpha-D-glucose 6-phosphate(2-)  (intracellular)
   Genes: Rmet_5799

28. UDP-4-deoxy-4-formamido-L-arabinose:undecaprenyl-phosphate 4-deoxy-4-formamido-L-arabinosyltransferase, EC 2.4.2.-, 2.7.8.30, 2.7.8.-
   UDP-4-deoxy-4-formamido-beta-L-arabinose + ditrans,octacis-undecaprenyl phosphate ⇌ 4-deoxy-4-formamido-alpha-L-arabinopyranosyl di-trans,octa-cis-undecaprenyl phosphate + UDP  (intracellular)
   Genes: Rmet_4590

29. Phosphoenolpyruvate:UDP-N-acetyl-D-glucosamine 1-carboxyvinyl-transferase, EC 2.5.1.7
   UDP-N-acetyl-alpha-D-glucosamine(2-) + phosphoenolpyruvate ⇌ UDP-N-acetyl-3-O-(1-carboxylatovinyl)-alpha-D-glucosamine + phosphate  (intracellular)
   Genes: Rmet_3250 or MetaCyc_GJ5G_3475_MONOMER

30. chitobiose N-acetylglucosaminohydrolase, EC 3.2.1.52
   N,N'-diacetylchitobiose + H2O ⇌ 2 N-acetyl-D-glucosamine  (intracellular)
   Genes: Rmet_2413 or MetaCyc_GJ5G_2566_MONOMER

31. R07660, EC 2.1.2.13
   H(+) + UDP-4-deoxy-4-formamido-beta-L-arabinose + (6S)-5,6,7,8-tetrahydrofolate ⇌ UDP-4-amino-4-deoxy-beta-L-arabinose + 10-formyltetrahydrofolate(2-)  (intracellular)
   Genes: MetaCyc_GJ5G_5052_MONOMER

32. Chitin amidohydrolase, EC 3.5.1.41
   H2O + chitin ⇌ acetate + chitosan  (intracellular)
   Genes: MetaCyc_GJ5G_922_MONOMER

33. N-acetylmuramate 6-phosphate hydro-lyase (N-acetyl-D-glucosamine 6-phosphate forming), EC 4.2.1.126
   (R)-lactate + N-acetyl-D-glucosamine 6-phosphate ⇌ N-acetyl-beta-muramate 6-phosphate + H2O  (intracellular)